One subsystem of AGORA2 Streptococcus pneumoniae BS455, a genome-scale metabolic model of Streptococcus pneumoniae BS455, version 2.01: 7 reactions and 8 genes.

1. D-Fructose 1-Phosphate D-Glyceraldehyde-3-Phosphate-Lyase, EC 4.1.2.13
   D-Fructose 1-phosphate ⇌ Dihydroxyacetone phosphate + D-Glyceraldehyde  (cytosol)
   Genes: CGSSPBS455_RS12835

2. L-fucose isomerase, EC 5.3.1.25
   L-fucose ⇌ L-fuculose  (cytosol)
   Genes: CGSSPBS455_RS22235

3. L-fuculokinase, EC 2.7.1.51
   ATP + L-fuculose → ADP + L-Fuculose 1-phosphate + H+  (cytosol)
   Genes: CGSSPBS455_RS22190

4. Hexokinase (D-Fructose:ATP), EC 2.7.1.1, 2.7.1.4
   ATP + D-Fructose → ADP + D-Fructose 6-phosphate + H+  (cytosol)
   Genes: CGSSPBS455_RS14780

5. mannitol-1-phosphate 5-dehydrogenase, EC 1.1.1.17
   D-Mannitol 1-phosphate + NAD+ ⇌ D-Fructose 6-phosphate + H+ + NADH  (cytosol)
   Genes: CGSSPBS455_RS19805

6. Mannose-6-Phosphate Isomerase, EC 5.3.1.8
   D-Mannose 6-phosphate ⇌ D-Fructose 6-phosphate  (cytosol)
   Genes: CGSSPBS455_RS21970

7. Alpha-galactosidase (EC 3.2.1.22)
   H2O + mannotriose (beta-1,4) ⇌ D-Galactose + Melibiose  (cytosol)
   Genes: CGSSPBS455_RS12645 or CGSSPBS455_RS22220

Subsystem: Fructose and mannose metabolism